Squalene and cholesterol synthesis in Staphylococcus aureus M0900
Subsystem of AGORA2 Staphylococcus aureus M0900, a genome-scale metabolic model of Staphylococcus aureus M0900, version 2.01. It holds 5 reactions and 5 genes.

reaction | equation | compartment | EC | gene rule | PMID
Hydroxymethylglutaryl CoA synthase | Coenzyme A + proton + Hydroxymethylglutaryl-CoA <=> Acetoacetyl-CoA + Acetyl-CoA + Water | cytosol | 2.3.3.10 | B469_RS16715 | -
Mevalonate Kinase (ATP) Cytosol | ATP + (R)-mevalonate => (R)-5-phosphonatomevalonate(3-) + ADP + proton | cytosol | - | B469_RS06650 | -
Phosphomevalonate Kinase, Cytosol | (R)-5-phosphonatomevalonate(3-) + ATP => (R)-5-Diphosphomevalonate + ADP | cytosol | - | B469_RS06660 | -
Diphosphomevalonate Decarboxylase, Cytosol | (R)-5-Diphosphomevalonate + ATP => ADP + Carbon dioxide + Isopentenyl diphosphate + hydrogenphosphate | cytosol | - | B469_RS06655 | -
Isopentenyl-Diphosphate D-Isomerase | Isopentenyl diphosphate <=> Dimethylallyl diphosphate | cytosol | 5.3.3.2 | B469_RS15735 | -

Genes: B469_RS06655, B469_RS16715, B469_RS15735, B469_RS06650, B469_RS06660